One subsystem of 1637505.0 (lanl/friendlyNets), a genome-scale metabolic model of Carnobacterium sp. N15.MGS-251: 3 reactions and 1 gene.
The model file names no subsystems; reactions are grouped by the subsystem or pathway that their identifiers have in BiGG, VMH, KEGG or MetaCyc, so a group may be only a fragment of its pathway.

1. 1,4-dihydroxy-2-naphthoate octaprenyltransferase, EC 2.5.1.74
   1-4-Dihydroxy-2-naphthoate + Farnesylfarnesylgeraniol => 2-Demethylmenaquinol 8 + CO2 + PPi  (cytosol)
   Genes: WP_058919624.1

2. S-adenosylmethione:2-demthylmenaquinole methyltransferase (menaquinone 8), EC 2.1.1.163
   S-Adenosyl-L-methionine + 2-Demethylmenaquinol 8 => S-Adenosyl-homocysteine + H+ + Menaquinol 8  (cytosol)

3. 5-demethylubiquinone-8 methyltransferase, EC 2.1.1.64
   S-Adenosyl-L-methionine + 2-Octaprenyl-3-methyl-5-hydroxy-6-methoxy-1,4-benzoquinone => S-Adenosyl-homocysteine + H+ + Ubiquinol-8  (cytosol)

Subsystem: superpathway of chorismate metabolism